porphyrin and chlorophyll metabolism in Arabidopsis thaliana
Subsystem of ArabidopsisCoreModel (emilpaulitz/PCM), a genome-scale metabolic model of Arabidopsis thaliana. It holds 22 reactions and 19 genes.

- NADPH + Divinyl chlorophyllide a <=> H+ + NADP+ + Chlorophyllide a in the chloroplast. chlorophyllide-a:NADP+ oxidoreductase (EC 1.3.1.75), encoded by PCB2 [At5g18660].
- NADP+ + Chlorophyllide a <=> H+ + NADPH + Protochlorophyllide in the chloroplast. Chlorophyllide-a:NADP+ 7,8-oxidoreductase (EC 1.3.1.33), encoded by POR C [At1g03630] or PORB [At4g27440] or PORA [At5g54190].
- H+ + O2 + NADPH + Chlorophyllide a => H2O + NADP+ + 7(1)-Hydroxychlorophyllide_a in the chloroplast. chlorophyllide-a,NADPH:oxygen 7(1)-oxidoreductase (hydroxylating) (EC 1.14.13.122), encoded by CH1 [At1g44446].
- H+ + O2 + NADPH + 7(1)-Hydroxychlorophyllide_a => 2 H2O + NADP+ + Chlorophyllide_b in the chloroplast. 7(1)-hydroxychlorophyllide-a,NADPH:oxygen 7(1)-oxidoreductase (EC 1.14.13.122), encoded by CH1 [At1g44446].
- 2 H+ + [PR010401] Phytyl_diphosphate + Chlorophyllide_b <=> Diphosphate, Pyrophosphate + [PR010401] Chlorophyll_b in the chloroplast. chlorophyll synthase (EC 2.5.1.62), encoded by G4 [At3g51820].
- H+ + [PR010401] Phytyl_diphosphate + Chlorophyllide a <=> Diphosphate, Pyrophosphate + [PR010401] Chlorophyll_a in the chloroplast. chlorophyll synthase (EC 2.5.1.62), encoded by G4 [At3g51820].
- H2O + [PR010401] Chlorophyll_a <=> H+ + Chlorophyllide a + [PR010401] Phytol in the chloroplast. chlorophyllase (EC 3.1.1.14), encoded by PPH [At5g13800].
- 2 H+ + 2 O2 + 2 NADPH + Chlorophyllide a => 3 H2O + 2 NADP+ + Chlorophyllide_b in the chloroplast. chlorophyllide-a oxygenase (EC 1.14.13.122), encoded by CH1 [At1g44446].
- H2O + [PR010401] Chlorophyll_b <=> 2 H+ + Chlorophyllide_b + [PR010401] Phytol in the chloroplast. chlorophyllase (EC 3.1.1.14), encoded by PPH [At5g13800].
- NAD+ + 7(1)-Hydroxychlorophyllide_a <=> H+ + NADH + Chlorophyllide_b in the chloroplast. chlorophyllide b reductase d0 (EC 1.1.1.294), encoded by NYC1 [At4g13250] or NOL [At5g04900].
- NADP+ + 7(1)-Hydroxychlorophyllide_a <=> H+ + NADPH + Chlorophyllide_b in the chloroplast. chlorophyllide b reductase d0 (EC 1.1.1.294), encoded by NYC1 [At4g13250] or NOL [At5g04900].
- 2 H+ + 2 Reduced ferredoxin + 7(1)-Hydroxychlorophyll_a <=> H2O + 2 Oxidized ferredoxin + [PR010401] Chlorophyll_a in the chloroplast. 7-hydroxymethyl chlorophyll a reductase (EC 1.17.7.2), encoded by HCAR [At1g04620].
- NAD+ + 7(1)-Hydroxychlorophyll_a <=> NADH + [PR010401] Chlorophyll_b in the chloroplast. chlorophyllide b reductase d0 (EC 1.1.1.294), encoded by NYC1 [At4g13250] or NOL [At5g04900].
- NADP+ + 7(1)-Hydroxychlorophyll_a <=> NADPH + [PR010401] Chlorophyll_b in the chloroplast. chlorophyllide b reductase d0 (EC 1.1.1.294), encoded by NYC1 [At4g13250] or NOL [At5g04900].
- NADP+ + Divinyl chlorophyllide a <=> 3 H+ + NADPH + Divinylprotochlorophyllide in the chloroplast. chlorophyllide-a:NADP+ 7,8-oxidoreductase (EC 1.3.1.33), encoded by POR C [At1g03630] or PORB [At4g27440] or PORA [At5g54190].
- H+ + NADPH + Divinylprotochlorophyllide => NADP+ + Protochlorophyllide in the chloroplast. chlorophyllide-a:NADP+ oxidoreductase (EC 1.3.1.75), encoded by PCB2 [At5g18660].
- H2O + ATP + Protoporphyrin + Magnesium_cation <=> 3 H+ + ADP + Orthophosphate + Magnesium_protoporphyrin in the chloroplast. Mg-protoporphyrin IX magnesio-lyase d0 (EC 6.6.1.1), encoded by (ALB1 [At1g08520] and CHLI1 [At4g18480] and GUN5 [At5g13630]) or (ALB1 [At1g08520] and GUN5 [At5g13630] and CHLI2 [At5g45930]).
- Adenosylmethionine + Magnesium_protoporphyrin <=> Adenosylhomocysteine + Magnesium protoporphyrin monomethyl ester in the chloroplast. S-adenosyl-L-methionine:magnesium-protoporphyrin-IX O-methyltransferase (EC 2.1.1.11), encoded by CHLM [At4g25080].
- H+ + O2 + NADPH + Magnesium protoporphyrin monomethyl ester => H2O + NADP+ + 13(1)-Hydroxy-magnesium-protoporphyrin IX 13-monomethyl ester in the chloroplast. magnesium-protoporphyrin IX monomethyl ester (oxidative) cyclase (EC 1.14.13.81), encoded by CRD1 [At3g56940].
- O2 + NADPH + 13(1)-Oxo-magnesium-protoporphyrin IX 13-monomethyl ester => 2 H2O + NADP+ + Divinylprotochlorophyllide in the chloroplast. magnesium-protoporphyrin IX monomethyl ester (oxidative) cyclase (EC 1.14.13.81), encoded by CRD1 [At3g56940].
- H+ + NADPH + L-Glutamyl-tRNA(Glu) <=> NADP+ + S-4-Amino-5-oxopentanoate + tRNA(Glu) in the chloroplast. L-glutamate-semialdehyde: NADP+ oxidoreductase(L-glutamyl-tRNA(Glu)-forming) (EC 1.2.1.70), encoded by HEMA1 [At1g58290] or HEMA3 [At2g31250].
- ATP + L-Glutamate + tRNA(Glu) => Adenosine 5-phosphate + Diphosphate, Pyrophosphate + L-Glutamyl-tRNA(Glu) in the chloroplast. glutamate-tRNA synthetase (EC 6.1.1.17), encoded by ERS [At5g64050].

Genes: POR C, PORB, PORA, HEMA1, HEMA3, CHLM, PCB2, CH1, ERS, ALB1, CHLI1, GUN5, CHLI2, CRD1, G4, PPH, NYC1, NOL, HCAR